Benzoate degradation in Acinetobacter baylyi ADP1
Subsystem of Acinetobacter sp. ADP1 SEED model (ModelSEED/ProjectNotebooks), a genome-scale metabolic model of Acinetobacter baylyi ADP1. It holds 3 reactions and 3 genes.

- NADPH + O2 + H+ + Benzoate → NADP + cis-1,2-dihydroxybenzoate in the cytosol. rxn03898 (EC 1.14.12.10), encoded by peg.794 and peg.795.
- NAD + cis-1,2-dihydroxybenzoate → NADH + CO2 + Catechol in the cytosol. cis-1,2-dihydroxycyclohexa-3,5-diene-1-carboxylate:NAD+ (EC 1.3.1.25), encoded by peg.797.
- NADH + O2 + H+ + Benzoate → NAD + cis-1,2-dihydroxybenzoate in the cytosol. benzoate 1,2-dioxygenase (EC 1.14.12.10), encoded by peg.794 and peg.795.